2-Oxocarboxylic acid metabolism - Agathobacter rectalis M104/1
KEGG pathway era01210
Organism: Agathobacter rectalis M104/1 (Prokaryotes > Bacteria > Clostridia > Agathobacter)
Derived from the reference map by orthology, which does not show that the pathway is active here.
Class: Pathway map

[Valine/isoleucine biosynthesis, pyruvate => valine / 2-oxobutanoate => isoleucine (module M00019, complete in this genome)]
1) Pyruvate => (S)-2-Acetolactate. (S)-2-Acetolactate + CO2 <=> 2 Pyruvate (R00226, EC 2.2.1.6). Catalysed by acetolactate synthase I/II/III large subunit: ERE_05910, ERE_18510, ERE_28880; acetolactate synthase I/III small subunit: ERE_18500, ERE_32000.
2) (S)-2-Acetolactate <=> 3-Hydroxy-3-methyl-2-oxobutanoic acid (R05071, EC 1.1.1.86). Catalysed by ketol-acid reductoisomerase: ERE_32010.
3) 3-Hydroxy-3-methyl-2-oxobutanoic acid => (R)-2,3-Dihydroxy-3-methylbutanoate. (R)-2,3-Dihydroxy-3-methylbutanoate + NADP+ <=> 3-Hydroxy-3-methyl-2-oxobutanoic acid + NADPH + H+ (R04440, EC 1.1.1.86). Catalysed by ketol-acid reductoisomerase: ERE_32010.
Alternative to steps 2-3: (S)-2-Acetolactate => (R)-2,3-Dihydroxy-3-methylbutanoate. (R)-2,3-Dihydroxy-3-methylbutanoate + NADP+ <=> (S)-2-Acetolactate + NADPH + H+ (R04439, EC 1.1.1.86). Catalysed by ketol-acid reductoisomerase: ERE_32010.
4) (R)-2,3-Dihydroxy-3-methylbutanoate => 3-Methyl-2-oxobutanoic acid. (R)-2,3-Dihydroxy-3-methylbutanoate <=> 3-Methyl-2-oxobutanoic acid + H2O (R04441, EC 4.2.1.9). Catalysed by dihydroxy-acid dehydratase: ERE_28890.
5) 3-Methyl-2-oxobutanoic acid <=> L-Valine. L-Valine + 2-Oxoglutarate <=> 3-Methyl-2-oxobutanoic acid + L-Glutamate (R01214, EC 2.6.1.42). Catalysed by branched-chain amino acid aminotransferase: ERE_06540.
6) New starting compound: 2-Oxobutanoate => (S)-2-Aceto-2-hydroxybutanoate. Pyruvate + 2-Oxobutanoate <=> (S)-2-Aceto-2-hydroxybutanoate + CO2 (R08648, EC 2.2.1.6). Catalysed by acetolactate synthase I/II/III large subunit: ERE_05910, ERE_18510, ERE_28880; acetolactate synthase I/III small subunit: ERE_18500, ERE_32000.
7) (S)-2-Aceto-2-hydroxybutanoate <=> (R)-3-Hydroxy-3-methyl-2-oxopentanoate (R05069, EC 1.1.1.86). Catalysed by ketol-acid reductoisomerase: ERE_32010.
8) (R)-3-Hydroxy-3-methyl-2-oxopentanoate => (R)-2,3-Dihydroxy-3-methylpentanoate. (R)-2,3-Dihydroxy-3-methylpentanoate + NADP+ <=> (R)-3-Hydroxy-3-methyl-2-oxopentanoate + NADPH + H+ (R05068, EC 1.1.1.86). Catalysed by ketol-acid reductoisomerase: ERE_32010.
9) (R)-2,3-Dihydroxy-3-methylpentanoate => (S)-3-Methyl-2-oxopentanoic acid. (R)-2,3-Dihydroxy-3-methylpentanoate <=> (S)-3-Methyl-2-oxopentanoic acid + H2O (R05070, EC 4.2.1.9). Catalysed by dihydroxy-acid dehydratase: ERE_28890.
10) (S)-3-Methyl-2-oxopentanoic acid <=> L-Isoleucine. L-Isoleucine + 2-Oxoglutarate <=> (S)-3-Methyl-2-oxopentanoic acid + L-Glutamate (R02199, EC 2.6.1.42). Catalysed by branched-chain amino acid aminotransferase: ERE_06540.

[Ornithine biosynthesis, glutamate => ornithine (module M00028, complete in this genome)]
1) L-Glutamate => N-Acetyl-L-glutamate. Acetyl-CoA + L-Glutamate <=> CoA + N-Acetyl-L-glutamate (R00259, EC 2.3.1.1). Catalysed by glutamate N-acetyltransferase / amino-acid N-acetyltransferase: ERE_19040; N-acetylglutamate synthase: ERE_27150.
2) N-Acetyl-L-glutamate => N-Acetyl-L-glutamate 5-phosphate. ATP + N-Acetyl-L-glutamate <=> ADP + N-Acetyl-L-glutamate 5-phosphate (R02649, EC 2.7.2.8). Catalysed by acetylglutamate kinase: ERE_27140.
3) N-Acetyl-L-glutamate 5-phosphate => N-Acetyl-L-glutamate 5-semialdehyde. N-Acetyl-L-glutamate 5-semialdehyde + Orthophosphate + NADP+ <=> N-Acetyl-L-glutamate 5-phosphate + NADPH + H+ (R03443, EC 1.2.1.38). Catalysed by N-acetyl-gamma-glutamyl-phosphate reductase: ERE_27160.
4) N-Acetyl-L-glutamate 5-semialdehyde => N-Acetylornithine. N-Acetylornithine + 2-Oxoglutarate <=> N-Acetyl-L-glutamate 5-semialdehyde + L-Glutamate (R02283, EC 2.6.1.11). Catalysed by acetylornithine/N-succinyldiaminopimelate aminotransferase: ERE_02770, ERE_27130.
5) N-Acetylornithine => L-Ornithine. N-Acetylornithine + L-Glutamate <=> L-Ornithine + N-Acetyl-L-glutamate (R02282, EC 2.3.1.35). Catalysed by glutamate N-acetyltransferase / amino-acid N-acetyltransferase: ERE_19040.

[Leucine biosynthesis, 2-oxoisovalerate => 2-oxoisocaproate (module M00432, complete in this genome)]
1) 3-Methyl-2-oxobutanoic acid + Acetyl-CoA => alpha-Isopropylmalate. alpha-Isopropylmalate + CoA <=> Acetyl-CoA + 3-Methyl-2-oxobutanoic acid + H2O (R01213, EC 2.3.3.13). Catalysed by 2-isopropylmalate synthase: ERE_06120.
2) alpha-Isopropylmalate => (2R,3S)-3-Isopropylmalate. alpha-Isopropylmalate <=> 2-Isopropylmaleate + H2O (R03968, EC 4.2.1.33). Catalysed by 3-isopropylmalate/(R)-2-methylmalate dehydratase large subunit: ERE_32050; 3-isopropylmalate/(R)-2-methylmalate dehydratase small subunit: ERE_32060. Then: (2R,3S)-3-Isopropylmalate <=> 2-Isopropylmaleate + H2O (R04001, EC 4.2.1.33). Catalysed by 3-isopropylmalate/(R)-2-methylmalate dehydratase large subunit: ERE_32050; 3-isopropylmalate/(R)-2-methylmalate dehydratase small subunit: ERE_32060.
3) (2R,3S)-3-Isopropylmalate => 4-Methyl-2-oxopentanoate. (2R,3S)-3-Isopropylmalate + NAD+ <=> (2S)-2-Isopropyl-3-oxosuccinate + NADH + H+ (R04426, EC 1.1.1.85). Catalysed by 3-isopropylmalate dehydrogenase: ERE_28900. Then: 4-Methyl-2-oxopentanoate + CO2 <=> (2S)-2-Isopropyl-3-oxosuccinate (R01652). Non-enzymatic.

[Citrate cycle, first carbon oxidation, oxaloacetate => 2-oxoglutarate (module M00010, partly present)]
1) Oxaloacetate + Acetyl-CoA => Citrate. Citrate + CoA <=> Acetyl-CoA + H2O + Oxaloacetate (R00351, EC 2.3.3.1, 2.3.3.3, 2.3.3.5). Catalysed by citrate synthase: ERE_00480, ERE_19050; citrate (Re)-synthase: ERE_32270.
2) Citrate => Isocitrate. Reaction R01325 then R01900 or R01324. No gene is listed for this step.
3) Isocitrate => 2-Oxoglutarate. Isocitrate + NADP+ <=> Oxalosuccinate + NADPH + H+ (R01899, EC 1.1.1.42). Catalysed by isocitrate dehydrogenase: ERE_32290. Then: Oxalosuccinate <=> 2-Oxoglutarate + CO2 (R00268, EC 1.1.1.42). Catalysed by isocitrate dehydrogenase: ERE_32290. Alternatively: Isocitrate + NADP+ <=> 2-Oxoglutarate + CO2 + NADPH + H+ (R00267, EC 1.1.1.42). Catalysed by isocitrate dehydrogenase: ERE_32290.

[Isoleucine biosynthesis, pyruvate => 2-oxobutanoate (module M00535, partly present)]
1) Pyruvate => (R)-2-Methylmalate. Reaction R07399. No gene is listed for this step.
2) (R)-2-Methylmalate => 2-Methylmaleate. (R)-2-Methylmalate <=> 2-Methylmaleate + H2O (R03896, EC 4.2.1.35). Catalysed by 3-isopropylmalate/(R)-2-methylmalate dehydratase large subunit: ERE_32050; 3-isopropylmalate/(R)-2-methylmalate dehydratase small subunit: ERE_32060.
3) 2-Methylmaleate => D-erythro-3-Methylmalate. 2-Methylmaleate + H2O <=> D-erythro-3-Methylmalate (R03898, EC 4.2.1.35). Catalysed by 3-isopropylmalate/(R)-2-methylmalate dehydratase large subunit: ERE_32050; 3-isopropylmalate/(R)-2-methylmalate dehydratase small subunit: ERE_32060.
4) D-erythro-3-Methylmalate => 2-Oxobutanoate. 2-Oxobutanoate + CO2 + NADH + H+ <=> D-erythro-3-Methylmalate + NAD+ (R00994, EC 1.1.1.85). Catalysed by 3-isopropylmalate dehydrogenase: ERE_28900.

[Further reactions]
L-Aspartate => 4-Phospho-L-aspartate. ATP + L-Aspartate <=> ADP + 4-Phospho-L-aspartate (R00480, EC 2.7.2.4). Catalysed by aspartate kinase: ERE_09300.
4-Phospho-L-aspartate => L-Aspartate 4-semialdehyde. L-Aspartate 4-semialdehyde + Orthophosphate + NADP+ <=> 4-Phospho-L-aspartate + NADPH + H+ (R02291, EC 1.2.1.11). Catalysed by aspartate-semialdehyde dehydrogenase: ERE_31570.
2-Oxoglutarate <=> L-Glutamate. L-Alanine + 2-Oxoglutarate <=> Pyruvate + L-Glutamate (R00258, EC 2.6.1.2). Catalysed by alanine-synthesizing transaminase: ERE_18030.
Links 2-Oxoglutarate + L-Phenylalanine and L-Glutamate + Phenylpyruvate. L-Phenylalanine + 2-Oxoglutarate <=> Phenylpyruvate + L-Glutamate (R00694, EC 2.6.1.1). Catalysed by aspartate aminotransferase: ERE_24010.
Links 2-Oxoglutarate + L-Tyrosine and L-Glutamate + 3-(4-Hydroxyphenyl)pyruvate. L-Tyrosine + 2-Oxoglutarate <=> 3-(4-Hydroxyphenyl)pyruvate + L-Glutamate (R00734, EC 2.6.1.1). Catalysed by aspartate aminotransferase: ERE_24010.
Pyruvate => Acetyl-CoA. 2 Reduced ferredoxin + Acetyl-CoA + CO2 + 2 H+ <=> 2 Oxidized ferredoxin + Pyruvate + CoA (R01196, EC 1.2.7.1). Catalysed by pyruvate-ferredoxin/flavodoxin oxidoreductase: ERE_16120.
Pyruvate => Acetyl-CoA. Pyruvate + CoA + Oxidized flavodoxin <=> Acetyl-CoA + CO2 + Reduced flavodoxin (R10866, EC 1.2.8.1). Catalysed by pyruvate-ferredoxin/flavodoxin oxidoreductase: ERE_16120.
2-Oxobutanoate <=> (S)-2-Aminobutanoate. (S)-2-Aminobutanoate + 2-Oxoglutarate <=> 2-Oxobutanoate + L-Glutamate (R10991, EC 2.6.1.42). Catalysed by branched-chain amino acid aminotransferase: ERE_06540.
Oxaloacetate <=> L-Aspartate. L-Aspartate + 2-Oxoglutarate <=> Oxaloacetate + L-Glutamate (R00355, EC 2.6.1.1). Catalysed by aspartate aminotransferase: ERE_24010.
alpha-Isopropylmalate => (2R,3S)-3-Isopropylmalate. (2R,3S)-3-Isopropylmalate <=> alpha-Isopropylmalate (R10170, EC 4.2.1.33). Catalysed by 3-isopropylmalate/(R)-2-methylmalate dehydratase large subunit: ERE_32050; 3-isopropylmalate/(R)-2-methylmalate dehydratase small subunit: ERE_32060.
(2R,3S)-3-Isopropylmalate => 4-Methyl-2-oxopentanoate. (2R,3S)-3-Isopropylmalate + NAD+ <=> 4-Methyl-2-oxopentanoate + CO2 + NADH + H+ (R10052, EC 1.1.1.85). Catalysed by 3-isopropylmalate dehydrogenase: ERE_28900.
4-Methyl-2-oxopentanoate <=> L-Leucine. L-Leucine + 2-Oxoglutarate <=> 4-Methyl-2-oxopentanoate + L-Glutamate (R01090, EC 2.6.1.42). Catalysed by branched-chain amino acid aminotransferase: ERE_06540.
2-(2'-Methylthio)ethylmalic acid <=> 3-(2'-Methylthio)ethylmalic acid (R08620, EC 4.2.1.170). Catalysed by 3-isopropylmalate/(R)-2-methylmalate dehydratase large subunit: ERE_32050.
Links 2-Oxo-5-methylthiopentanoic acid and Homomethionine. 2-Oxo-5-methylthiopentanoic acid + L-Amino acid <=> Homomethionine + 2-Oxo acid (R08622, EC 2.6.1.-). Catalysed by branched-chain amino acid aminotransferase: ERE_06540.
2-(3'-Methylthio)propylmalic acid <=> 3-(3'-Methylthio)propylmalic acid (R08624, EC 4.2.1.170). Catalysed by 3-isopropylmalate/(R)-2-methylmalate dehydratase large subunit: ERE_32050.
Links 2-Oxo-6-methylthiohexanoic acid and Dihomomethionine. 2-Oxo-6-methylthiohexanoic acid + L-Amino acid <=> Dihomomethionine + 2-Oxo acid (R08626, EC 2.6.1.-). Catalysed by branched-chain amino acid aminotransferase: ERE_06540.
2-(4'-Methylthio)butylmalic acid <=> 3-(4'-Methylthio)butylmalic acid (R08628, EC 4.2.1.170). Catalysed by 3-isopropylmalate/(R)-2-methylmalate dehydratase large subunit: ERE_32050.
2-(5'-Methylthio)pentylmalic acid <=> 3-(5'-Methylthio)pentylmalic acid (R08634, EC 4.2.1.170). Catalysed by 3-isopropylmalate/(R)-2-methylmalate dehydratase large subunit: ERE_32050.
2-(6'-Methylthio)hexylmalic acid <=> 3-(6'-Methylthio)hexylmalic acid (R08641, EC 4.2.1.170). Catalysed by 3-isopropylmalate/(R)-2-methylmalate dehydratase large subunit: ERE_32050.
2-(7'-Methylthio)heptylmalic acid <=> 3-(7'-Methylthio)heptylmalic acid (R08645, EC 4.2.1.170). Catalysed by 3-isopropylmalate/(R)-2-methylmalate dehydratase large subunit: ERE_32050.

[Modules complete in this genome]
Valine/isoleucine biosynthesis, pyruvate => valine / 2-oxobutanoate => isoleucine (M00019)
Ornithine biosynthesis, glutamate => ornithine (M00028)
Leucine biosynthesis, 2-oxoisovalerate => 2-oxoisocaproate (M00432)
Pyruvate oxidation, pyruvate => acetyl-CoA (M00307)
